One subsystem of Path2Models BMID000000142198, a genome-scale metabolic model of Campylobacter jejuni subsp. jejuni serotype HS21 (strain M1 / 99/308): 19 reactions and 12 genes.
The model assigns no subsystems; reactions are grouped by the KEGG pathway of their KEGG reaction, so a group may be only a fragment of its pathway. Arrows are two-way because the pipeline did not curate directions.

1. D-fructose-1,6-bisphosphate D-glyceraldehyde-3-phosphate-lyase (glycerone-phosphate-forming), EC 4.1.2.13
   D-fructofuranose 1,6-bisphosphate(4-) ⇌ D-glyceraldehyde 3-phosphate + glycerone phosphate  (intracellular)
   Genes: CJM1_0574

2. D-glyceraldehyde-3-phosphate:NAD+ oxidoreductase (phosphorylating), EC 1.2.1.12, 1.2.1.13, 1.2.1.59
   H(+) + NADH(2-) + 3-phosphonato-D-glyceroyl phosphate(4-) ⇌ D-glyceraldehyde 3-phosphate + NAD(+) + phosphate  (intracellular)
   Genes: CJM1_1360

3. D-glyceraldehyde-3-phosphate aldose-ketose-isomerase, EC 5.3.1.1
   glycerone phosphate ⇌ D-glyceraldehyde 3-phosphate  (intracellular)
   Genes: CJM1_1358

4. Sedoheptulose-7-phosphate:D-glyceraldehyde-3-phosphate glycolaldehyde transferase, EC 2.2.1.1
   sedoheptulose 7-phosphate(2-) + D-glyceraldehyde 3-phosphate ⇌ D-xylulose 5-phosphate(2-) + D-ribose 5-phosphate  (intracellular)
   Genes: CJM1_1587

5. D-ribose-5-phosphate aldose-ketose-isomerase, EC 5.3.1.20, 5.3.1.6
   D-ribulose 5-phosphate(2-) ⇌ D-ribose 5-phosphate  (intracellular)
   Genes: CJM1_0889

6. D-Ribulose-5-phosphate 3-epimerase, EC 5.1.3.1
   D-xylulose 5-phosphate(2-) ⇌ D-ribulose 5-phosphate(2-)  (intracellular)
   Genes: CJM1_0433

7. D-Fructose 6-phosphate:D-glyceraldehyde-3-phosphate glycolaldehyde transferase, EC 2.2.1.1
   D-xylulose 5-phosphate(2-) + D-erythrose 4-phosphate(2-) ⇌ D-glyceraldehyde 3-phosphate + beta-D-fructofuranose 6-phosphate(2-)  (intracellular)
   Genes: CJM1_1587

8. D-glyceraldehyde-3-phosphate:NADP+ oxidoreductase (phosphorylating), EC 1.2.1.13, 1.2.1.59
   H(+) + 3-phosphonato-D-glyceroyl phosphate(4-) + NADPH ⇌ NADP(+) + D-glyceraldehyde 3-phosphate + phosphate  (intracellular)
   Genes: CJM1_1360

9. (S)-Malate:NADP+ oxidoreductase(oxaloacetate-decarboxylating), EC 1.1.1.38, 1.1.1.39, 1.1.1.40, 4.1.1.3
   CO(2) + pyruvate + NADPH ⇌ NADP(+) + (S)-malate  (intracellular)
   Genes: CJM1_1269

10. (S)-malate:NAD+ oxidoreductase, EC 1.1.1.299, 1.1.1.37, 1.1.1.38
   H(+) + NADH(2-) + oxaloacetate ⇌ NAD(+) + (S)-malate  (intracellular)
   Genes: CJM1_0507

11. (S)-malate:NAD+ oxidoreductase (decarboxylating), EC 1.1.1.38, 1.1.1.39, 1.1.1.40, 4.1.1.3
   NAD(+) + (S)-malate ⇌ NADH(2-) + CO(2) + pyruvate  (intracellular)
   Genes: CJM1_1269

12. ATP:oxaloacetate carboxy-lyase (transphosphorylating;phosphoenolpyruvate-forming), EC 4.1.1.49
   CO(2) + ADP + phosphoenolpyruvate ⇌ ATP + oxaloacetate  (intracellular)
   Genes: CJM1_0896

13. L-Aspartate:2-oxoglutarate aminotransferase, EC 2.6.1.1
   oxaloacetate + L-glutamate ⇌ 2-oxoglutarate + L-aspartate(1-)  (intracellular)
   Genes: CJM1_0736

14. L-Alanine:2-oxoglutarate aminotransferase, EC 2.6.1.2
   pyruvate + L-glutamate ⇌ 2-oxoglutarate + L-alanine zwitterion  (intracellular)
   Genes: CJM1_0736

15. phosphate:oxaloacetate carboxy-lyase (adding phosphate;phosphoenolpyruvate-forming), EC 4.1.1.31
   H(+) + oxaloacetate + phosphate ⇌ CO(2) + H2O + phosphoenolpyruvate  (intracellular)
   Genes: CJM1_0896

16. (S)-malate:NADP+ oxidoreductase, EC 1.1.1.299, 1.1.1.82
   H(+) + oxaloacetate + NADPH ⇌ NADP(+) + (S)-malate  (intracellular)
   Genes: CJM1_0507

17. D-Fructose-1,6-bisphosphate 1-phosphohydrolase, EC 3.1.3.11
   H2O + D-fructofuranose 1,6-bisphosphate(4-) ⇌ beta-D-fructofuranose 6-phosphate(2-) + phosphate  (intracellular)
   Genes: CJM1_0812

18. Sedoheptulose 1,7-bisphosphate D-glyceraldehyde-3-phosphate-lyase, EC 4.1.2.-, 4.1.2.13
   D-erythrose 4-phosphate(2-) + glycerone phosphate ⇌ sedoheptulose 1,7-bisphosphate(4-)  (intracellular)
   Genes: CJM1_0574

19. ATP:3-phospho-D-glycerate 1-phosphotransferase, EC 2.7.2.3
   3-phosphonato-D-glyceroyl phosphate(4-) + ADP ⇌ 3-phospho-D-glycerate + ATP  (intracellular)
   Genes: CJM1_1359

Genes: CJM1_0574, CJM1_1360, CJM1_1358, CJM1_0812, CJM1_1359, CJM1_0896, CJM1_0507, CJM1_1587, CJM1_0889, CJM1_0433, CJM1_0736, CJM1_1269

Subsystem: Carbon fixation in photosynthetic organisms